One subsystem of 36839.0 (lanl/friendlyNets), a genome-scale metabolic model of Clostridium felsineum: 3 reactions and 9 genes.
The model file names no subsystems; reactions are grouped by the subsystem or pathway that their identifiers have in BiGG, VMH, KEGG or MetaCyc, so a group may be only a fragment of its pathway.

reaction | equation | compartment | EC | gene rule | PMID
Sedoheptulose 1,7-bisphosphate D-glyceraldehyde-3-phosphate-lyase | Sedoheptulose 1,7-bisphosphate <-> D-Erythrose4-phosphate + Glycerone-phosphate | cytosol | 4.1.2.-, 4.1.2.13 | WP_077834632.1 or WP_077832503.1 | -
D-Fructose 6-phosphate:D-glyceraldehyde-3-phosphate glycolaldehyde transferase | D-fructose-6-phosphate + Glyceraldehyde3-phosphate <-> D-Xylulose5-phosphate + D-Erythrose4-phosphate | cytosol | 2.2.1.1 | WP_077835578.1 or WP_077832397.1 or WP_077833347.1 or WP_077852622.1 or WP_077852621.1 or WP_077833348.1 | -
D-fructose-6-phosphate D-erythrose-4-phosphate-lyase (adding phosphate; acetyl-phosphate-forming) | Phosphate + D-fructose-6-phosphate -> H2O + Acetylphosphate + D-Erythrose4-phosphate | cytosol | 4.1.2.22 | WP_139355749.1 | -

Subsystem: Carbon fixation in photosynthetic organisms